Cardiolipin Biosynthesis CL(16:0/18:1(9Z)/18:1(9Z)/18:1(11Z)) (SMP0068681, PW069694)

Organism: Mus musculus
Category: Metabolic

Description
Cardiolipin (CL) is an important component of the inner mitochondrial membrane where it constitutes about 20% of the total lipid composition. It is essential for the optimal function of numerous enzymes that are involved in mitochondrial energy metabolism (Wikipedia). Cardiolipin biosynthesis occurs mainly in the mitochondria, but there also exists an alternative synthesis route for CDP-diacylglycerol that takes place in the endoplasmic reticulum. This second route may supplement this pathway. All membrane-localized enzymes are coloured dark green in the image. First, dihydroxyacetone phosphate (or glycerone phosphate) from glycolysis is used by the cytosolic enzyme glycerol-3-phosphate dehydrogenase [NAD(+)] to synthesize sn-glycerol 3-phosphate. Second, the mitochondrial outer membrane enzyme glycerol-3-phosphate acyltransferase esterifies an acyl-group to the sn-1 position of sn-glycerol 3-phosphate to form 1-acyl-sn-glycerol 3-phosphate (lysophosphatidic acid or LPA). Third, the enzyme 1-acyl-sn-glycerol-3-phosphate acyltransferase converts LPA into phosphatidic acid (PA or 1,2-diacyl-sn-glycerol 3-phosphate) by esterifying an acyl-group to the sn-2 position of the glycerol backbone. PA is then transferred to the inner mitochondrial membrane to continue cardiolipin synthesis. Fourth, magnesium-dependent phosphatidate cytidylyltransferase catalyzes the conversion of PA into CDP-diacylglycerol. Fifth, CDP-diacylglycerol--glycerol-3-phosphate 3-phosphatidyltransferase synthesizes phosphatidylglycerophosphate (PGP). Sixth, phosphatidylglycerophosphatase and protein-tyrosine phosphatase dephosphorylates PGP to form phosphatidylglycerol (PG). Last, cardiolipin synthase catalyzes the synthesis of cardiolipin by transferring a phosphatidyl group from a second CDP-diacylglycerol to PG. It requires a divalent metal cation cofactor.

Reactions
1. NADH + Dihydroxyacetone phosphate + Hydrogen Ion => NAD + Glycerol 3-phosphate; catalyst: Glycerol-3-phosphate dehydrogenase [NAD(+)], cytoplasmic (Gpd1)
2. Palmityl-CoA + Glycerol 3-phosphate => Coenzyme A + LPA(16:0/0:0); catalyst: Glycerol-3-phosphate acyltransferase 1, mitochondrial (Gpam)
3. Oleoyl-CoA + LPA(16:0/0:0) => Coenzyme A + PA(16:0/18:1(9Z)); catalyst: 1-acyl-sn-glycerol-3-phosphate acyltransferase epsilon (Agpat5)
4. Transport: PA(16:0/18:1(9Z)) [Mitochondrial Outer Membrane] => PA(16:0/18:1(9Z)) [Mitochondrial Inner Membrane]
5. PA(16:0/18:1(9Z)) + Cytidine triphosphate => CDP-DG(16:0/18:1(9Z)) + Pyrophosphate; catalyst: Phosphatidate cytidylyltransferase 2 (Cds2); EC 2.7.7.41
6. CDP-DG(16:0/18:1(9Z)) + Glycerol 3-phosphate => Cytidine monophosphate + PGP(16:0/18:1(9Z)); catalyst: CDP-diacylglycerol--glycerol-3-phosphate 3-phosphatidyltransferase, mitochondrial (Pgs1); EC 2.7.8.5
7. Water + PGP(16:0/18:1(9Z)) => PG(16:0/18:1(9Z)) + Phosphate; catalyst: Phosphatidylglycerophosphatase and protein-tyrosine phosphatase 1 (Ptpmt1)
8. CDP-DG(18:1(9Z)/18:1(11Z)) + PG(16:0/18:1(9Z)) => Cytidine monophosphate + CL(16:0/18:1(9Z)/18:1(9Z)/18:1(11Z)); catalyst: Cardiolipin synthase (CMP-forming) (Crls1)

Linked pathways
Glycolysis via Dihydroxyacetone phosphate

Proteins
Glycerol-3-phosphate acyltransferase 1, mitochondrial (Gpam, Q61586); Phosphatidylglycerophosphatase and protein-tyrosine phosphatase 1 (Ptpmt1, Q66GT5); CDP-diacylglycerol--glycerol-3-phosphate 3-phosphatidyltransferase, mitochondrial (Pgs1, Q8BHF7); Phosphatidate cytidylyltransferase 2 (Cds2, Q99L43); 1-acyl-sn-glycerol-3-phosphate acyltransferase epsilon (Agpat5, Q9D1E8); Cardiolipin synthase (CMP-forming) (Crls1, Q80ZM8); Glycerol-3-phosphate dehydrogenase [NAD(+)], cytoplasmic (Gpd1, P13707)

Metabolites
CDP-DG(16:0/18:1(9Z)); CDP-DG(18:1(9Z)/18:1(11Z)); CL(16:0/18:1(9Z)/18:1(9Z)/18:1(11Z)); Coenzyme A; Cytidine monophosphate; Cytidine triphosphate; Dihydroxyacetone phosphate; Glycerol 3-phosphate; Hydrogen Ion; LPA(16:0/0:0); NAD; NADH; Oleoyl-CoA; PA(16:0/18:1(9Z)); PG(16:0/18:1(9Z)); PGP(16:0/18:1(9Z)); Palmityl-CoA; Phosphate; Pyrophosphate; Water